GCA_051201525.1 (dienerlab/2026_strain_course): palmitoleate biosynthesis I (from (5Z)-dodec-5-enoate)
Organism: an organism or community that the file does not name
76 reactions and 5 genes.

reaction | equation | compartment | EC | gene rule | PMID
Dodecanoyl-[acyl-carrier protein]:malonyl-CoA C-acyltransferase(decarboxylating, oxoacyl- and enoyl-reducing) | H+ + NADH + (2E)-Dodecenoyl-[acp] => NAD + Dodecanoyl-ACP | cytosol | 1.3.1.9 | CP170812_1_1158 | -
dodecanoyl-[acyl-carrier-protein]:malonyl-[acyl-carrier-protein] C-acyltransferase (decarboxylating) | H+ + Dodecanoyl-ACP + Malonyl-acyl-carrierprotein- => CO2 + 3-oxotetradecanoyl-acp + ACP | cytosol | 2.3.1.179, 2.3.1.41 | CP170812_1_1157 or CP170812_1_1162 | -
(3R)-3-Hydroxytetradecanoyl-[acyl-carrier-protein]:NADP+ oxidoreductase | NADP + HMA <=> H+ + NADPH + 3-oxotetradecanoyl-acp | cytosol | 1.1.1.100 | - | -
Dodecanoyl-[acyl-carrier-protein] hydrolase | H2O + Dodecanoyl-ACP => H+ + ACP + ddca | cytosol | 3.1.2.21 | CP170812_1_1503 or CP170812_1_802 | -
(3R)-3-Hydroxybutanoyl-[acyl-carrier-protein] hydro-lyase | (R)-3-Hydroxybutanoyl-[acyl-carrier protein] => H2O + But-2-enoyl-[acyl-carrier protein] | cytosol | 4.2.1.59 | - | -
Butyryl-[acyl-carrier protein]:malonyl-CoA C-acyltransferase(decarboxylating, oxoacyl- and enoyl-reducing) | H+ + NADH + But-2-enoyl-[acyl-carrier protein] => NAD + Butyryl-ACP | cytosol | 1.3.1.9 | CP170812_1_1158 | -
butyryl-[acyl-carrier protein]:malonyl-[acyl-carrier-protein] C-acyltransferase (decarboxylating) | H+ + Butyryl-ACP + Malonyl-acyl-carrierprotein- => CO2 + 3-Oxohexanoyl-[acp] + ACP | cytosol | 2.3.1.179, 2.3.1.41 | CP170812_1_1157 or CP170812_1_1162 | -
(3R)-3-Hydroxyhexanoyl-[acyl-carrier-protein]:NADP+ oxidoreductase | NADP + D-3-Hydroxyhexanoyl-[acp] <=> H+ + NADPH + 3-Oxohexanoyl-[acp] | cytosol | 1.1.1.100 | - | -
3-hydroxyacyl-[acyl-carrier-protein] dehydratase (n-C4:0) | (R)-3-Hydroxyacyl-[acyl-carrier protein] <=> H2O + But-2-enoyl-[acyl-carrier protein] | cytosol | 4.2.1.59 | - | -
(3R)-3-Hydroxybutanoyl-[acyl-carrier-protein] hydro-lyase | D-3-Hydroxyhexanoyl-[acp] <=> H2O + (2E)-Hexenoyl-[acp] | cytosol | 4.2.1.59 | - | -
Hexanoyl-[acyl-carrier protein]:malonyl-CoA C-acyltransferase(decarboxylating, oxoacyl- and enoyl-reducing) | H+ + NADH + (2E)-Hexenoyl-[acp] => NAD + Hexanoyl-ACP | cytosol | 1.3.1.9 | CP170812_1_1158 | -
hexanoyl-[acyl-carrier protein]:malonyl-[acyl-carrier-protein] C-acyltransferase (decarboxylating) | H+ + Hexanoyl-ACP + Malonyl-acyl-carrierprotein- => CO2 + 3-oxooctanoyl-acp + ACP | cytosol | 2.3.1.179, 2.3.1.41 | CP170812_1_1157 or CP170812_1_1162 | -
(3R)-3-Hydroxyoctanoyl-[acyl-carrier-protein]:NADP+ oxidoreductase | NADP + (R)-3-Hydroxyoctanoyl-[acyl-carrier protein] <=> H+ + NADPH + 3-oxooctanoyl-acp | cytosol | 1.1.1.100 | - | -
(3R)-3-Hydroxypalmitoyl-[acyl-carrier-protein] hydro-lyase | R-3-hydroxypalmitoyl-acyl-carrierprotein- <=> H2O + (2E)-Hexadecenoyl-[acp] | cytosol | 4.2.1.59 | - | -
Hexadecanoyl-[acyl-carrier protein]:malonyl-CoA C-acyltransferase(decarboxylating, oxoacyl- and enoyl-reducing) | H+ + NADH + (2E)-Hexadecenoyl-[acp] => NAD + hexadecanoyl-acp | cytosol | 1.3.1.9 | CP170812_1_1158 | -
trans hexadecenoyl-[acp] reductase | H+ + NADH + (2E)-Hexadecenoyl-[acp] => NAD + Palmitoyl-ACP | cytosol | 1.3.1.9 | CP170812_1_1158 | -
3-oxoacyl-[acyl-carrier-protein] synthase (n-C18:0) | H+ + Malonyl-acyl-carrierprotein- + Palmitoyl-ACP => CO2 + ACP + 3-Oxooctadecanoyl-[acyl-carrier protein] | cytosol | 2.3.1.179, 2.3.1.41 | CP170812_1_1162 | -
3-oxoacyl-[acyl-carrier-protein] reductase (n-C18:0) | H+ + NADPH + 3-Oxooctadecanoyl-[acyl-carrier protein] <=> NADP + R-3-Hydroxyoctadecanoyl-acyl-carrierprotein- | cytosol | 1.1.1.100 | - | -
3-hydroxyacyl-[acyl-carrier-protein] dehydratase (n-C18:0) | R-3-Hydroxyoctadecanoyl-acyl-carrierprotein- => H2O + trans-octadec-2-enoyl-[acyl-carrier protein] | cytosol | 4.2.1.59 | - | -
(3R)-3-Hydroxybutanoyl-[acyl-carrier-protein] hydro-lyase | (R)-3-Hydroxyoctanoyl-[acyl-carrier protein] => H2O + (2E)-Octenoyl-[acp] | cytosol | 4.2.1.59 | - | -
Octanoyl-[acyl-carrier protein]:malonyl-CoA C-acyltransferase(decarboxylating, oxoacyl- and enoyl-reducing) | H+ + NADH + (2E)-Octenoyl-[acp] => NAD + Octanoyl-ACP | cytosol | 1.3.1.9 | CP170812_1_1158 | -
Octanoyl-[acyl-carrier protein]:malonyl-[acyl-carrier-protein] C-acyltransferase (decarboxylating) | H+ + Octanoyl-ACP + Malonyl-acyl-carrierprotein- => CO2 + 3-oxodecanoyl-acp + ACP | cytosol | 2.3.1.179, 2.3.1.41 | CP170812_1_1157 or CP170812_1_1162 | -
(3R)-3-Hydroxydecanoyl-[acyl-carrier-protein]:NADP+ oxidoreductase | H+ + NADPH + 3-oxodecanoyl-acp => NADP + (R)-3-Hydroxydecanoyl-[acyl-carrier protein] | cytosol | 1.1.1.100 | - | -
(3R)-3-Hydroxybutanoyl-[acyl-carrier-protein] hydro-lyase | (R)-3-Hydroxydecanoyl-[acyl-carrier protein] <=> H2O + (2E)-Decenoyl-[acp] | cytosol | 4.2.1.59 | - | -
Decanoyl-[acyl-carrier protein]:malonyl-CoA C-acyltransferase(decarboxylating, oxoacyl- and enoyl-reducing) | H+ + NADH + (2E)-Decenoyl-[acp] => NAD + Decanoyl-ACP | cytosol | 1.3.1.9 | CP170812_1_1158 | -
Decanoyl-[acyl-carrier protein]:malonyl-[acyl-carrier-protein] C-acyltransferase (decarboxylating) | H+ + Decanoyl-ACP + Malonyl-acyl-carrierprotein- => CO2 + 3-oxododecanoyl-acp + ACP | cytosol | 2.3.1.179, 2.3.1.41 | CP170812_1_1157 or CP170812_1_1162 | -
(3R)-3-Hydroxydodecanoyl-[acyl-carrier-protein]:NADP+ oxidoreductase | NADP + D-3-Hydroxydodecanoyl-[acp] <=> H+ + NADPH + 3-oxododecanoyl-acp | cytosol | 1.1.1.100 | - | -
(3R)-3-Hydroxypalmitoyl-[acyl-carrier-protein] hydro-lyase | HMA <=> H2O + (2E)-Tetradecenoyl-[acp] | cytosol | 4.2.1.59 | - | -
Tetradecanoyl-[acyl-carrier protein]:malonyl-CoA C-acyltransferase(decarboxylating, oxoacyl- and enoyl-reducing) | H+ + NADH + (2E)-Tetradecenoyl-[acp] => NAD + Myristoyl-ACP | cytosol | 1.3.1.9 | CP170812_1_1158 | -
Tetradecanoyl-[acyl-carrier protein]:malonyl-[acyl-carrier-protein] C-acyltransferase (decarboxylating) | H+ + Myristoyl-ACP + Malonyl-acyl-carrierprotein- => CO2 + 3-oxohexadecanoyl-acp + ACP | cytosol | 2.3.1.179, 2.3.1.41 | CP170812_1_1157 or CP170812_1_1162 | -
(3R)-3-Hydroxypalmitoyl-[acyl-carrier-protein]:NADP+ oxidoreductase | NADP + R-3-hydroxypalmitoyl-acyl-carrierprotein- <=> H+ + NADPH + 3-oxohexadecanoyl-acp | cytosol | 1.1.1.100 | - | -
(3R)-3-Hydroxybutanoyl-[acyl-carrier protein]:NADP+ oxidoreductase | NADP + (R)-3-Hydroxybutanoyl-[acyl-carrier protein] <=> H+ + NADPH + Acetoacetyl-ACP | cytosol | 1.1.1.100 | - | -
Acyl-[acyl-carrier-protein]:malonyl-[acyl-carrier-protein] C-acyltransferase (decarboxylating) | H+ + Malonyl-acyl-carrierprotein- + Acetyl-ACP => CO2 + Acetoacetyl-ACP + ACP | cytosol | 2.3.1.179, 2.3.1.41 | CP170812_1_1157 or CP170812_1_1162 | -
4-methyl-3-oxo-hexanoyl-ACP:NADP+ oxidoreductase | H+ + NADPH + 4-methyl-3-oxo-hexanoyl-ACP <=> NADP + 4-methyl-3-hydroxy-hexanoyl-ACP | cytosol | 1.1.1.100 | - | -
6-methyl-3-oxo-octanoyl-ACP:NADP+ oxidoreductase | H+ + NADPH + 6-methyl-3-oxo-octanoyl-ACP <=> NADP + 6-methyl-3-hydroxy-octanoyl-ACP | cytosol | 1.1.1.100 | - | -
8-methyl-3-oxo-decanoyl-ACP:NADP+ oxidoreductase | H+ + NADPH + 8-methyl-3-oxo-decanoyl-ACP <=> NADP + 8-methyl-3-hydroxy-decanoyl-ACP | cytosol | 1.1.1.100 | - | -
10-methyl-3-oxo-dodecanoyl-ACP:NADP+ oxidoreductase | H+ + NADPH + 10-methyl-3-oxo-dodecanoyl-ACP <=> NADP + 10-methyl-3-hydroxy-dodecanoyl-ACP | cytosol | 1.1.1.100 | - | -
12-methyl-3-oxo-tetra-decanoyl-ACP:NADP+ oxidoreductase | H+ + NADPH + 12-methyl-3-oxo-tetra-decanoyl-ACP <=> NADP + 12-methyl-3-hydroxy-tetra-decanoyl-ACP | cytosol | 1.1.1.100 | - | -
14-methyl-3-oxo-hexa-decanoyl-ACP:NADP+ oxidoreductase | H+ + NADPH + 14-methyl-3-oxo-hexa-decanoyl-ACP <=> NADP + 14-methyl-3-hydroxy-hexa-decanoyl-ACP | cytosol | 1.1.1.100 | - | -
5-methyl-3-oxo-hexanoyl-ACP:NADP+ oxidoreductase | H+ + NADPH + 5-methyl-3-oxo-hexanoyl-ACP <=> NADP + 5-methyl-3-hydroxy-hexanoyl-ACP | cytosol | 1.1.1.100 | - | -
7-methyl-3-oxo-octanoyl-ACP:NADP+ oxidoreductase | H+ + NADPH + 7-methyl-3-oxo-octanoyl-ACP <=> NADP + 7-methyl-3-hydroxy-octanoyl-ACP | cytosol | 1.1.1.100 | - | -
9-methyl-3-oxo-decanoyl-ACP:NADP+ oxidoreductase | H+ + NADPH + 9-methyl-3-oxo-decanoyl-ACP <=> NADP + 9-methyl-3-hydroxy-decanoyl-ACP | cytosol | 1.1.1.100 | - | -
11-methyl-3-oxo-dodecanoyl-ACP:NADP+ oxidoreductase | H+ + NADPH + 11-methyl-3-oxo-dodecanoyl-ACP <=> NADP + 11-methyl-3-hydroxy-dodecanoyl-ACP | cytosol | 1.1.1.100 | - | -
13-methyl-3-oxo-tetra-decanoyl-ACP:NADP+ oxidoreductase | H+ + NADPH + 13-methyl-3-oxo-tetra-decanoyl-ACP <=> NADP + 13-methyl-3-hydroxy-tetra-decanoyl-ACP | cytosol | 1.1.1.100 | - | -
15-methyl-3-oxo-hexa-decanoyl-ACP:NADP+ oxidoreductase | H+ + NADPH + 15-methyl-3-oxo-hexa-decanoyl-ACP <=> NADP + 15-methyl-3-hydroxy-hexa-decanoyl-ACP | cytosol | 1.1.1.100 | - | -
4-methyl-3-oxo-pentanoyl-ACP:NADP+ oxidoreductase | H+ + NADPH + 4-methyl-3-oxo-pentanoyl-ACP <=> NADP + 4-methyl-3-hydroxy-pentanoyl-ACP | cytosol | 1.1.1.100 | - | -
6-methyl-3-oxo-heptanoyl-ACP:NADP+ oxidoreductase | H+ + NADPH + 6-methyl-3-oxo-heptanoyl-ACP <=> NADP + 6-methyl-3-hydroxy-heptanoyl-ACP | cytosol | 1.1.1.100 | - | -
8-methyl-3-oxo-nonanoyl-ACP:NADP+ oxidoreductase | H+ + NADPH + 8-methyl-3-oxo-nonanoyl-ACP <=> NADP + 8-methyl-3-hydroxy-nonanoyl-ACP | cytosol | 1.1.1.100 | - | -
10-methyl-3-oxo-undecanoyl-ACP:NADP+ oxidoreductase | H+ + NADPH + 10-methyl-3-oxo-undecanoyl-ACP <=> NADP + 10-methyl-3-hydroxy-undecanoyl-ACP | cytosol | 1.1.1.100 | - | -
12-methyl-3-oxo-tridecanoyl-ACP:NADP+ oxidoreductase | H+ + NADPH + 12-methyl-3-oxo-tridecanoyl-ACP <=> NADP + 12-methyl-3-hydroxy-tridecanoyl-ACP | cytosol | 1.1.1.100 | - | -
14-methyl-3-oxo-pentadecanoyl-ACP:NADP+ oxidoreductase | H+ + NADPH + 14-methyl-3-oxo-pentadecanoyl-ACP <=> NADP + 14-methyl-3-hydroxy-pentadecanoyl-ACP | cytosol | 1.1.1.100 | - | -
3-Hydroxyoctodecanoyl-ACP:NADP+ oxidoreductase | H+ + NADPH + 3-Oxooctodecanoyl-ACP <=> NADP + 3-Hydroxyoctodecanoyl-ACP | cytosol | 1.1.1.100 | - | -
acyl-[acyl-carrier-protein]:NAD+ oxidoreductase | H+ + NADH + trans-2,3-Dehydroacyl-[acyl-carrier protein] => NAD + Acyl-[acyl-carrier protein] | cytosol | 1.3.1.9 | CP170812_1_1158 | -
(3R)-3-Hydroxypalmitoyl-[acyl-carrier protein] hydro-lyase | R-3-hydroxypalmitoyl-acyl-carrierprotein- <=> H2O + 2-Hexadecenoyl-[acyl-carrier protein] | cytosol | 4.2.1.59 | - | -
rxn07579 | H+ + NADH + (2E)-Octadecenoyl-[acp] => NAD + Stearoyl-[acyl-carrier protein] | cytosol | 1.3.1.9 | CP170812_1_1158 | -
3-oxoacyl-[acyl-carrier-protein] synthase (n-C12:1) | H+ + Malonyl-acyl-carrierprotein- + cis-dec-3-enoyl-[acyl-carrier protein] => CO2 + ACP + 3-oxo-cis-dodec-5-enoyl-[acyl-carrier protein] | cytosol | 2.3.1.179, 2.3.1.41 | CP170812_1_1162 | -
3-oxoacyl-[acyl-carrier-protein] reductase (n-C12:1) | H+ + NADPH + 3-oxo-cis-dodec-5-enoyl-[acyl-carrier protein] <=> NADP + (R)-3-hydroxy-cis-dodec-5-enoyl-[acyl-carrier protein] | cytosol | 1.1.1.100 | - | -
3-hydroxyacyl-[acyl-carrier-protein] dehydratase (n-C12:1) | (R)-3-hydroxy-cis-dodec-5-enoyl-[acyl-carrier protein] => H2O + trans-3-cis-5-dodecenoyl-[acyl-carrier protein] | cytosol | 4.2.1.59 | - | -
enoyl-[acyl-carrier-protein] reductase (NADH) (n-C12:1) | H+ + NADH + trans-3-cis-5-dodecenoyl-[acyl-carrier protein] <=> NAD + cis-dodec-5-enoyl-[acyl-carrier protein] | cytosol | 1.3.1.9 | CP170812_1_1158 | -
3-oxoacyl-[acyl-carrier-protein] synthase (n-C14:1) | H+ + Malonyl-acyl-carrierprotein- + cis-dodec-5-enoyl-[acyl-carrier protein] => CO2 + ACP + 3-oxo-cis-myristol-7-eoyl-[acyl-carrier protein] | cytosol | 2.3.1.179, 2.3.1.41 | CP170812_1_1162 | -
3-oxoacyl-[acyl-carrier-protein] reductase (n-C14:1) | H+ + NADPH + 3-oxo-cis-myristol-7-eoyl-[acyl-carrier protein] <=> NADP + (R)-3-hydroxy-cis-myristol-7-eoyl-[acyl-carrier protein] | cytosol | 1.1.1.100 | - | -
3-hydroxyacyl-[acyl-carrier-protein] dehydratase (n-C14:1) | (R)-3-hydroxy-cis-myristol-7-eoyl-[acyl-carrier protein] => H2O + trans-3-cis-7-myristoleoyl-[acyl-carrier protein] | cytosol | 4.2.1.59 | - | -
enoyl-[acyl-carrier-protein] reductase (NADH) (n-C14:1) | H+ + NADH + trans-3-cis-7-myristoleoyl-[acyl-carrier protein] <=> NAD + Tetradecenoyl-ACP | cytosol | 1.3.1.9 | CP170812_1_1158 | -
3-oxoacyl-[acyl-carrier-protein] synthase (n-C16:1) | H+ + Malonyl-acyl-carrierprotein- + Tetradecenoyl-ACP => CO2 + ACP + 3-oxo-cis-palm-9-eoyl-[acyl-carrier protein] | cytosol | 2.3.1.179, 2.3.1.41 | CP170812_1_1162 | -
3-oxoacyl-[acyl-carrier-protein] reductase (n-C16:1) | H+ + NADPH + 3-oxo-cis-palm-9-eoyl-[acyl-carrier protein] <=> NADP + (R)-3-hydroxy-cis-palm-9-eoyl-[acyl-carrier protein] | cytosol | 1.1.1.100 | - | -
3-hydroxyacyl-[acyl-carrier-protein] dehydratase (n-C16:1) | (R)-3-hydroxy-cis-palm-9-eoyl-[acyl-carrier protein] => H2O + trans-3-cis-9-palmitoleoyl-[acyl-carrier protein] | cytosol | 4.2.1.59 | - | -
enoyl-[acyl-carrier-protein] reductase (NADH) (n-C16:1) | H+ + NADH + trans-3-cis-9-palmitoleoyl-[acyl-carrier protein] <=> NAD + Hexadecenoyl-ACP | cytosol | 1.3.1.9 | CP170812_1_1158 | -
3-oxoacyl-[acyl-carrier-protein] synthase (n-C18:1) | H+ + Malonyl-acyl-carrierprotein- + Hexadecenoyl-ACP => CO2 + ACP + 3-oxo-cis-vacc-11-enoyl-[acyl-carrier protein] | cytosol | 2.3.1.179, 2.3.1.41 | CP170812_1_1162 | -
3-oxoacyl-[acyl-carrier-protein] reductase (n-C18:1) | H+ + NADPH + 3-oxo-cis-vacc-11-enoyl-[acyl-carrier protein] <=> NADP + (R)-3-hydroxy-cis-vacc-11-enoyl-[acyl-carrier protein] | cytosol | 1.1.1.100 | - | -
3-hydroxyacyl-[acyl-carrier-protein] dehydratase (n-C18:1) | (R)-3-hydroxy-cis-vacc-11-enoyl-[acyl-carrier protein] => H2O + trans-3-cis-11-vacceoyl-[acyl-carrier protein] | cytosol | 4.2.1.59 | - | -
enoyl-[acyl-carrier-protein] reductase (NADH) (n-C18:1) | H+ + NADH + trans-3-cis-11-vacceoyl-[acyl-carrier protein] <=> NAD + Octadecenoyl-ACP | cytosol | 1.3.1.9 | CP170812_1_1158 | -
b-ketoacyl synthetase (Iso-C14:0) | 12 H+ + 8 NADPH + 4 Malonyl-acyl-carrierprotein- + Iso-C6:0 ACP => 4 H2O + 4 CO2 + 8 NADP + 4 ACP + Iso-C14:0 ACP | cytosol | 2.3.1.179, 2.3.1.41 | CP170812_1_1162 | -
b-ketoacyl synthetase (Iso-C15:0) | 12 H+ + 8 NADPH + 4 Malonyl-acyl-carrierprotein- + Iso-C7:0 ACP => 4 H2O + 4 CO2 + 8 NADP + 4 ACP + iso-C15:0 ACP | cytosol | 2.3.1.179, 2.3.1.41 | CP170812_1_1162 | -
b-ketoacyl synthetase (C15:0) | 15 H+ + 10 NADPH + 5 Malonyl-acyl-carrierprotein- + Fatty Acid (n-C5:0 ACP) => 5 H2O + 5 CO2 + 10 NADP + 5 ACP + pentadecanoyl-ACP (n-C15:0ACP) | cytosol | 2.3.1.179, 2.3.1.41 | CP170812_1_1162 | -
b-ketoacyl synthetase (Iso-C16:0) | 15 H+ + 10 NADPH + 5 Malonyl-acyl-carrierprotein- + Iso-C6:0 ACP => 5 H2O + 5 CO2 + 10 NADP + 5 ACP + Iso-C16:0 ACP | cytosol | 2.3.1.179, 2.3.1.41 | CP170812_1_1162 | -
b-ketoacyl synthetase (C17:0) | 18 H+ + 12 NADPH + 6 Malonyl-acyl-carrierprotein- + Fatty Acid (n-C5:0 ACP) => 6 H2O + 6 CO2 + 12 NADP + 6 ACP + heptadecanoyl-ACP (n-C17:0ACP) | cytosol | 2.3.1.179, 2.3.1.41 | CP170812_1_1162 | -

Genes: CP170812_1_1158, CP170812_1_1157, CP170812_1_1162, CP170812_1_1503, CP170812_1_802